Sulfur cycle - Desulfurococcus amylolyticus 1221n
KEGG pathway dka01320
Organism: Desulfurococcus amylolyticus 1221n (Prokaryotes > Archaea > Thermoproteota > Desulfurococcus)
Genes are placed on KEGG's reference pathway by orthology. The organism may not use every step.
Class: Pathway map

[Reactions]
  3'-Phosphoadenylyl sulfate => Sulfite. Thioredoxin + 3'-Phosphoadenylyl sulfate <=> Thioredoxin disulfide + Sulfite + Adenosine 3',5'-bisphosphate (R02021, EC 1.8.4.8). Catalysed by phosphoadenosine phosphosulfate reductase: DKAM_1179.
  Hydrogen sulfide => L-Cysteine. O-Acetyl-L-serine + Hydrogen sulfide <=> L-Cysteine + Acetate (R00897, EC 2.5.1.47). Catalysed by cysteine synthase: DKAM_0378.
